Selenocompound metabolism in Sinorhizobium meliloti Rm41
Subsystem of Path2Models BMID000000142672, a genome-scale metabolic model of Sinorhizobium meliloti Rm41. It holds 11 reactions and 18 genes.
The model assigns no subsystems; reactions are grouped by the KEGG pathway of their KEGG reaction, so a group may be only a fragment of its pathway. Arrows are two-way because the pipeline did not curate directions.

reaction | equation | compartment | EC | gene rule | PMID
Hydrogen selenide:NADP+ oxidoreductase | 2 H(+) + 3 H2O + 3 NADP(+) + hydrogen selenide <=> 5 H(+) + selenous acid + 3 NADPH | intracellular | 1.8.1.2, 1.8.1.9 | BN406_01300 or BN406_04803 | -
ATP:selenide, water phosphotransferase | H2O + ATP + hydrogen selenide <=> H(+) + selenophosphate + AMP + phosphate | intracellular | 2.7.9.3 | BN406_05068 | -
selenophosphate:L-seryl-tRNASec selenium transferase | H(+) + phosphate + L-selenocysteinyl-tRNA(Sec) <=> selenophosphate + L-seryl-tRNA(Sec) | intracellular | 2.9.1.1 | BN406_05082 | -
L-selenocysteine selenide-lyase (L-alanine-forming) | H(+) + L-alanine zwitterion + an oxidized electron acceptor + hydrogen selenide <=> AH2 + L-selenocysteine zwitterion | intracellular | 4.4.1.16 | BN406_01474 | -
ATP:selenate adenylyltransferase | 2 H(+) + selenic acid + ATP <=> 2 H(+) + diphosphate(3-) + adenosine 5'-phosphoselenate | intracellular | 2.7.7.4 | BN406_00598 or BN406_00599 or BN406_04265 or BN406_04266 or BN406_05924 or BN406_05925 | -
Selenomethionine:tRNAMet ligase (AMP-forming) | diphosphate(3-) + AMP + Sem-tRNA(Met) <=> L-selenomethionine + ATP + tRNA(Met) | intracellular | 6.1.1.10 | BN406_01337 | -
Selenomethionine methanethiol-lyase (deaminating) | NH4(+) + 2-oxobutanoate + methylselenol <=> L-selenomethionine + H2O | intracellular | 4.4.1.1, 4.4.1.11 | BN406_02102 | -
5-methyltetrahydropteroyltri-L-glutamate:L-selenohomocysteine Se-methyltransferase | 5 H(+) + L-selenomethionine + tetrahydropteroyltri-L-glutamate(4-) <=> 5 H(+) + selenohomocysteine + 5-methyltetrahydropteroyltri-L-glutamate(4-) | intracellular | 2.1.1.13, 2.1.1.14 | BN406_01701 or BN406_01716 or BN406_02836 | -
Selenocystathionine L-homocysteine-lyase (deaminating) | 2 H(+) + NH4(+) + pyruvate + selenohomocysteine <=> 2 H(+) + L-selenocystathionine + H2O | intracellular | 4.4.1.8 | BN406_01211 or BN406_04118 | -
Se-methyl-L-selenocysteine methaneselenol-lyase (deaminating; pyruvate-forming) | H2O + Se-methyl-L-selenocysteine zwitterion <=> NH4(+) + pyruvate + methylselenol | intracellular | 4.4.1.16 | BN406_01474 | -
methaneselenol:NADP+ oxidoreductase | 2 H2O + 2 NADP(+) + methylselenol <=> 2 H(+) + Methylselenic acid + 2 NADPH | intracellular | 1.8.1.9 | BN406_01300 or BN406_04803 | -